blankName (kaist-sbml/BtaSBML2964): Amino sugar and nucleotide sugar metabolism
Organism: Homo sapiens
38 reactions and 30 genes.

reaction | equation | compartment | EC | gene rule | PMID
MAR03986 | 2 chitin-component + H2O -> chitobiose | extracellular | - | CHIA or CHIT1 | 17267599
chitobiose N-acetylglucosaminohydrolase | chitobiose + H2O -> 2 N-acetylglucosamine | lysosome | 3.2.1.52 | (HEXA and HEXB) or HEXD | 10481922, 2423070, 6219664, 758959
UDP-D-glucuronate carboxy-lyase (UDP-D-xylose-forming) | H+ + UDP-glucuronate -> CO2 + UDP-xylose | endoplasmic reticulum | 4.1.1.35 | UXS1 | 11877387
ATP:D-glucosamine 6-phosphotransferase | ATP + glucosamine -> ADP + glucosamine-6-phosphate + H+ | cytosol | 2.7.1.1 | (HKDC1 and HK2) or HK3 or HK1 | 16906315, 7061426, 7150652, 8717435
D-glucosamine-6-phosphate aminohydrolase (ketol isomerizing) | glucosamine-6-phosphate + H2O -> fructose-6-phosphate + H+ + NH3 | cytosol | 3.5.99.6 | GNPDA2 or GNPDA1 | 10481053, 12965206, 14484386, 7577655
L-glutamine:D-fructose-6-phosphate isomerase (deaminating) | fructose-6-phosphate + glutamine -> glucosamine-6-phosphate + glutamate | cytosol | 2.6.1.16 | GFPT2 or GFPT1 | 10806197, 1247594
acetyl-CoA:D-glucosamine-6-phosphate N-acetyltransferase | acetyl-CoA + glucosamine-6-phosphate -> CoA + H+ + N-acetylglucosamine-6-phosphate | cytosol | 2.3.1.4 | GNPNAT1 | 10777580, 13428743, 2390284
N-Acetyl-D-glucosamine-6-phosphate amidohydrolase | H2O + N-acetylglucosamine-6-phosphate -> acetate + glucosamine-6-phosphate | cytosol | 3.5.1.25 | AMDHD2 | -
MAR04631 | N-acetylglucosamine-6-phosphate -> N-acetylglucosamine-1-phosphate | cytosol | 5.4.2.3 | PGM3 | 11004509, 1149741
MAR04158 | H+ + N-acetylglucosamine-1-phosphate + UTP -> PPi + UDP-N-acetylglucosamine | cytosol | 2.7.7.23 | UAP1 or UAP1L1 | 6303311
UDP-N-acetyl-D-glucosamine 4-epimerase | UDP-N-acetyl-D-galactosamine <-> UDP-N-acetylglucosamine | cytosol | 5.1.3.7 | GALE | 11841944, 2820646, 656081
UDP-N-acetyl-D-glucosamine 2-epimerase | H2O + UDP-N-acetylglucosamine -> H+ + N-acetyl-D-mannosamine + UDP | cytosol | 5.1.3.14 | GNE | 10431835, 15748884, 3740419, 4337336, 5063602, 5417402, 9305887, 9305888
N-acetyl-D-glucosamine 2-epimerase | N-acetyl-D-mannosamine <-> N-acetylglucosamine | cytosol | 5.1.3.8 | RENBP | 10502668, 11098137, 3977862, 3995085, 6303311, 9990133
ATP:N-acetyl-D-glucosamine 6-phosphotransferase | ATP + N-acetylglucosamine -> ADP + H+ + N-acetylglucosamine-6-phosphate | cytosol | 2.7.1.59 | NAGK | 10824116, 9523722
ATP:N-acyl-D-mannosamine 6-phosphotransferase | ATP + N-acetyl-D-mannosamine -> ADP + H+ + N-acetylmannosamine-6-phosphate | cytosol | 2.7.1.60 | GNE | 10431835, 6303311
phosphoenolpyruvate:N-acetyl-D-mannosamine-6-phosphate C-(1-carboxyvinyl)transferase (phosphate-hydrolysing, 2-carboxy-2-oxoethyl-forming) | H2O + N-acetylmannosamine-6-phosphate + PEP -> N-acetylneuraminate-9-phosphate + Pi | cytosol | 2.5.1.56, 2.5.1.57 | NANS | 10749855, 11886839, 3977862, 6093772
N-Acetylneuraminate 9-phosphate phosphohydrolase | H2O + N-acetylneuraminate-9-phosphate -> N-acetylneuraminate + Pi | cytosol | 3.1.3.29 | NANP | 16237198, 6093772, 6651781
N-acetylneuraminate,ferrocytochrome-b5:oxygen oxidoreductase (N-acetyl-hydroxylating) | H+ + N-acetylneuraminate + NADH + O2 -> H2O + NAD+ + neungc | cytosol | 1.14.18.2 | - | 11522391, 12192086
CTP:N-glycoloylneuraminate cytidylyltransferase | CMP-neuNGc + PPi <-> CTP + neungc | cytosol | 2.7.7.43 | CMAS | 1577759, 422125, 4288894, 4803836, 9689047
CTP:N-acetylneuraminate cytidylyltransferase | CTP + N-acetylneuraminate -> CMP-N-acetylneuraminate + PPi | cytosol | 2.7.7.43 | CMAS | -
N-Acetylneuraminate pyruvate-lyase (N-acetyl-D-mannosamine-forming) | N-acetyl-D-mannosamine + pyruvate <-> N-acetylneuraminate | cytosol | - | NPL | -
UDP-N-acetyl-D-glucosamine 2-epimerase | H2O + UDP-N-acetylglucosamine -> H+ + N-acetyl-D-mannosamine + UDP | endoplasmic reticulum | 5.1.3.14 | GNE | 10431835, 15748884, 3740419, 4337336, 5063602, 5417402, 9305887, 9305888
CMP-N-acetylneuraminate,ferrocytochrome-b5:oxygen oxidoreductase (N-acetyl-hydroxylating) | CMP-neuNGc + H2O + NAD+ -> CMP-N-acetylneuraminate + H+ + NADH + O2 | cytosol | 1.14.18.2 | - | 11211935, 2249689, 8112313
MAR04534 | CMP-neuNGc + H2O + NADP+ -> CMP-N-acetylneuraminate + H+ + NADPH + O2 | cytosol | 1.14.18.2 | - | 10052592, 1964451, 2249689
CTP:N-acetylneuraminate cytidylyltransferase | CMP-N-acetylneuraminate + PPi <-> CTP + N-acetylneuraminate | nucleus | 2.7.7.43 | CMAS | 6084482, 9689047
dTTP:alpha-D-glucose-1-phosphate thymidylyltransferase | dTTP + glucose-1-phosphate + H+ -> dTDP-glucose + PPi | cytosol | - | - | -
dTDPglucose 4,6-hydro-lyase | dTDP-glucose -> 4,6-dideoxy-4-oxo-dTDP-D-glucose + H2O | cytosol | 4.2.1.46 | TGDS | -
dTDP-4-dehydro-6-deoxy-alpha-D-glucose 3,5-epimerase | 4,6-dideoxy-4-oxo-dTDP-D-glucose -> dTDP-4-dehydro-6-deoxy-L-mannose | cytosol | - | - | -
dTDP-beta-L-rhamnose:NADP+ 4-oxidoreductase | dTDP-4-dehydro-6-deoxy-L-mannose + H+ + NADPH -> dTDP-6-deoxy-L-mannose + NADP+ | cytosol | - | - | -
dTDPglucose 4-epimerase | dTDP-galactose <-> dTDP-glucose | cytosol | 5.1.3.2 | GALE | -
MAR08366 | ATP + N-acetylgalactosamine -> ADP + H+ + N-acetylgalactosamine-1-phosphate | cytosol | - | - | -
UTP:N-acetyl-alpha-D-galactosamine-1-phosphate uridylyltransferase | H+ + N-acetylgalactosamine-1-phosphate + UTP -> PPi + UDP-N-acetyl-D-galactosamine | cytosol | - | - | -
MAR08367 | ITP + N-acetylgalactosamine -> H+ + IDP + N-acetylgalactosamine-1-phosphate | cytosol | - | - | -
MAR08371 | H2O + mannose-6-phosphate + PEP -> 3-deoxy-D-glycero-D-galacto-2-nonulosonic acid-9-phosphate + Pi | cytosol | - | NANS | -
MAR08372 | 3-deoxy-D-glycero-D-galacto-2-nonulosonic acid-9-phosphate + H2O -> 3-deoxy-D-glycero-D-galacto-2-nonulosonic acid + Pi | cytosol | - | - | -
chitobiose N-acetylglucosaminohydrolase | chitin-component + H2O -> N-acetylglucosamine | cytosol | 3.2.1.14 | MANSC1 or CHIA or CHIT1 or CHI3L1 | -
chitobiose N-acetylglucosaminohydrolase | chitin-component + H2O -> N-acetylglucosamine | extracellular | 3.2.1.14 | CHIA | -
UDP-D-glucuronate carboxy-lyase (UDP-D-xylose-forming) | H+ + UDP-glucuronate -> CO2 + UDP-xylose | Golgi apparatus | 4.1.1.35 | UXS1 | -

Genes: CHIA, CHIT1, HEXA, HEXB, HEXD, UXS1, UAP1, UAP1L1, GALE, GNPDA2, GNPDA1, GFPT2, GFPT1, HKDC1, HK2, HK3, HK1, NAGK, GNE, RENBP, NANS, NANP, CMAS, GNPNAT1, AMDHD2, PGM3, TGDS, NPL, MANSC1, CHI3L1